AGORA2 Streptococcus agalactiae GB00888: Glutamate metabolism
Organism: Streptococcus agalactiae GB00888
6 reactions and 6 genes.

1. glutamate racemase, EC 5.1.1.3
   D-Glutamate <-> L-glutamate  (cytosol)
   Genes: 1154937.3.1280.peg

2. L-Alanine Transaminase, EC 2.6.1.2
   2-Oxoglutarate + L-alanine <-> L-glutamate + Pyruvate  (cytosol)
   Genes: 1154937.3.1353.peg

3. ATP:L-glutamate 1-phosphotransferase
   ATP + L-glutamate + proton <-> ADP + L-Glutamyl 1-phosphate  (cytosol)
   Genes: SAG0346_RS116295 or QOR44_RS08600 [WP_001096753.1]

4. Glutamine Synthetase, EC 6.3.1.2
   ATP + L-glutamate + Ammonium -> ADP + L-glutamine + proton + hydrogenphosphate  (cytosol)
   Genes: 1154937.3.865_18.peg

5. glutamate dehydrogenase (NADP), EC 1.4.1.4
   L-glutamate + Water + Nicotinamide adenine dinucleotide phosphate <-> 2-Oxoglutarate + proton + Nicotinamide adenine dinucleotide phosphate - reduced + Ammonium  (cytosol)
   Genes: 1154937.3.51_8.peg

6. 1-pyrroline-5-carboxylate dehydrogenase, EC 1.5.1.12
   1-Pyrroline-5-carboxylate + 2 Water + Nicotinamide adenine dinucleotide -> L-glutamate + proton + Nicotinamide adenine dinucleotide - reduced  (cytosol)

Genes: 1154937.3.1353.peg, SAG0346_RS116295, QOR44_RS08600, 1154937.3.865_18.peg, 1154937.3.51_8.peg, 1154937.3.1280.peg